Pyrimidine metabolism in Homo sapiens
Subsystem of Generic genome-scale metabolic model of Homo sapiens (QuantitativeBiology/ai-hackathon-humangem), a genome-scale metabolic model of Homo sapiens. It holds 76 reactions and 63 genes.

- dGTP + H2O → dGMP + H+ + PPi in the extracellular. 2-Deoxyguanosine 5-Triphosphate Pyrophosphohydrolase (EC 3.6.1.9), encoded by ITPA. PMID 15652174, 16752921, 17095758. Rhea 28365, 28362; KEGG R01855; MetaNetX MNXR145803.
- dTTP + H2O ⇌ dTDP + H+ + Pi in the extracellular. DTTP Nucleotidohydrolase (EC 3.6.1.39), encoded by ENTPD1 or ENTPD3 or ENTPD8. PMID 1320895, 6097526, 6297538. Rhea 19016, 19013; KEGG R02095; MetaNetX MNXR102048.
- dTDP + H2O ⇌ dTMP + H+ + Pi in the extracellular. DTDP Diphosphohydrolase (EC 3.6.1.5), encoded by ENTPD1 or ENTPD3 or ENTPD8. PMID 15652174, 16752921, 17095758. Rhea 64963, 64960; KEGG R02092; MetaNetX MNXR97807.
- 2-methyl-3-oxopropanoate + alanine ⇌ D-3-amino-isobutanoate + pyruvate in the mitochondria. (R)-3-Amino-2-methylpropanoate:pyruvate aminotransferase (EC 2.6.1.40), encoded by AGXT2. PMID 5773299. Rhea 18393; KEGG R02050; MetaNetX MNXR107287.
- H+ + NADPH + oxidized thioredoxin → NADP+ + thioredoxin in the cytosol. NADPH:oxidized-thioredoxin oxidoreductase (EC 1.8.1.9), encoded by TXNRD3 or TXNRD1. PMID 10462449, 11060283, 15110392. Rhea 20345; KEGG R02016.
- ADP + UDP ⇌ ATP + UMP in the cytosol. ATP:UMP phosphotransferase (EC 2.7.4.14, 2.7.4.4), encoded by CMPK1. PMID 10462544, 11912132, 132087, 7581800, 8867780. Rhea 24403, 24400; KEGG R00158; MetaNetX MNXR188974.
- H2O + UMP → Pi + uridine in the cytosol. uridine 5'-monophosphate phosphohydrolase (EC 3.1.3.5), encoded by NT5C2 or NT5C1A or NT5C3A or NT5C or NT5E or NT5C3B or NT5C1B or NT5M. Rhea 29360, 29359; KEGG R00963; MetaNetX MNXR188529.
- ITP + uridine → H+ + IDP + UMP in the cytosol. uridine/cytidine kinase (ITP) (EC 2.7.1.48), encoded by UCK1 or UCK2. MetaNetX MNXR189906.
- Pi + uridine ⇌ ribose-1-phosphate + uracil in the cytosol. uridine:phosphate alpha-D-ribosyltransferase (EC 2.4.2.3), encoded by UPP2 or UPP1. PMID 8339277. Rhea 24388; KEGG R01876; MetaNetX MNXR197316.
- PRPP + uracil → PPi + UMP in the cytosol. UMP:diphosphate phospho-alpha-D-ribosyltransferase (EC 2.4.2.9), encoded by UPRT. Rhea 13017; KEGG R00966; MetaNetX MNXR198519.
- 5,6-Dihydrouracil + NADP+ ⇌ H+ + NADPH + uracil in the cytosol. 5,6-Dihydrouracil:NADP+ oxidoreductase (EC 1.3.1.2), encoded by DPYD. PMID 15450176, 8429016. Rhea 18096, 18093; KEGG R00978; MetaNetX MNXR198955.
- H2O + pseudouridine-5-phosphate ⇌ ribose-5-phosphate + uracil in the cytosol. uracil hydro-lyase (adding D-ribose 5-phosphate (EC 4.2.1.70), encoded by RPUSD4. Rhea 18337; KEGG R01055; MetaNetX MNXR198505.
- ATP + uridine → ADP + H+ + UMP in the cytosol. ATP:uridine 5'-phosphotransferase (EC 2.7.1.48), encoded by UCK1 or UCK2 or UCKL1. PMID 11306702, 9923963. Rhea 16826, 16825; KEGG R00964; MetaNetX MNXR188986.
- dUTP + uridine → dUDP + H+ + UMP in the cytosol. uridine/cytidine kinase (dUTP) (EC 2.7.1.48), encoded by UCK1 or UCK2 or UCKL1. PMID 11306702, 11494055, 64250, 9923963. MetaNetX MNXR190954.
- ADP + dUTP ⇌ ATP + dUDP in the cytosol. ATP:dUDP phosphotransferase (EC 2.7.4.6), encoded by NME3 or NME4 or NME7 or NME6 or NME1 or NME2. PMID 132087. Rhea 28585, 28582; KEGG R02331; MetaNetX MNXR101938.
- ADP + CTP ⇌ ATP + CDP in the mitochondria. ATP:CDP phosphotransferase (EC 2.7.4.6), encoded by NME3 or NME4 or NME6 or NME1 or NME2. PMID 132087. Rhea 25240, 25237; KEGG R00570; MetaNetX MNXR188503.
- 2 ATP + glutamine + H2O + HCO3- → 2 ADP + carbamoyl-phosphate + glutamate + 2 H+ + Pi in the cytosol. HCO3-:L-glutamine amido-ligase (ADP-forming, carbamate-phosphorylating) (EC 6.3.5.5), encoded by CAD. PMID 2472341, 29209, 8089153. Rhea 18633; KEGG R00575; MetaNetX MNXR96485.
- H+ + N-carbamoyl-L-aspartate + Pi ⇌ aspartate + carbamoyl-phosphate in the cytosol. carbamoyl-phosphate:L-aspartate carbamoyltransferase (EC 2.1.3.2), encoded by CAD. PMID 13319326, 29209. Rhea 20013; KEGG R01397; MetaNetX MNXR192558.
- H2O + UDP → H+ + Pi + UMP in the endoplasmic reticulum. UDP phosphohydrolase (EC 3.6.1.5, 3.6.1.6), encoded by ENTPD2 or ENTPD1 or ENTPD3 or CANT1 or ENTPD5 or ENTPD8 or ENTPD4 or ENTPD6. PMID 10858452. Rhea 64877, 64876; KEGG R00155; MetaNetX MNXR188497.
- H2O + UDP → H+ + Pi + UMP in the extracellular. UDP phosphohydrolase (EC 3.6.1.5, 3.6.1.6), encoded by ENTPD2 or ENTPD1 or ENTPD3 or CANT1 or ENTPD5 or ENTPD8 or ENTPD4 or ENTPD6. PMID 10858452. Rhea 64877, 64876; KEGG R00155; MetaNetX MNXR188497.
- H2O + UDP-glucose → glucose-1-phosphate + 2 H+ + UMP in the cytosol. UDP-glucose glucophosphohydrolase (EC 3.6.1.8, 3.6.1.9, 3.6.1.45), encoded by NUDT14 or ENPP1. PMID 11579996, 11946484, 12429023, 12846830, 1315502, 2822037, 2848456, 3001038, 4403504, 7532398, 7860751, 8001561. KEGG R00287; MetaNetX MNXR152256.
- CMP + H2O → cytidine + Pi in the cytosol. cytidine-5'-monophosphate phosphohydrolase (EC 3.1.3.5), encoded by ACP3 or NT5C2 or NT5C1A or NT5C3A or NT5E or NT5C3B or NT5C1B. PMID 7479738. Rhea 29368, 29367; KEGG R00511; MetaNetX MNXR188531.
- cytidine + GTP → CMP + GDP + H+ in the cytosol. GTP:cytidine 5'-phosphotransferase (EC 2.7.1.-), no gene assigned. Rhea 28163, 28162; KEGG R00517; MetaNetX MNXR190862.
- cytidine + H2O → NH3 + uridine in the cytosol. Cytidine aminohydrolase (EC 3.5.4.5), encoded by AICDA or CDA or APOBEC4. PMID 17066440, 17560270, 17640070, 17672864, 18306229. Rhea 16069; KEGG R01878; MetaNetX MNXR190856.
- cytidine + dUTP → CMP + dUDP + H+ in the cytosol. uridine/cytidine kinase (cytidine) (EC 2.7.1.48), encoded by UCK2 or UCKL1. PMID 11306702, 9923963. MetaNetX MNXR190952.
- CMP + H2O → cytidine + Pi in the extracellular. cytidine-5'-monophosphate phosphohydrolase (EC 3.1.3.5), encoded by ACP3 or NT5C2 or NT5C1A or NT5C3A or NT5E or NT5C3B or RBAK or NT5C1B. PMID 7479738. Rhea 29368, 29367; KEGG R00511; MetaNetX MNXR188531.
- CTP + H2O → CDP + H+ + Pi in the extracellular. CTP phosphohydrolase (EC 3.6.1.5), encoded by ENTPD1 or ENTPD3 or ENTPD8. PMID 15652174, 16752921, 17095758. Rhea 29388, 29387; KEGG R00569; MetaNetX MNXR188539.
- CDP + H2O → CMP + H+ + Pi in the extracellular. CDP phosphohydrolase (EC 3.6.1.5), encoded by ENTPD1 or ENTPD3 or ENTPD8. PMID 15652174, 16752921, 17095758. Rhea 64881, 64880; KEGG R00514; MetaNetX MNXR190800.
- H+ + PEP + UDP → pyruvate + UTP in the cytosol. UTP:pyruvate 2-O-phosphotransferase (EC 2.7.1.40), encoded by PKM or PKLR. PMID 1009117, 7154942. Rhea 56950, 56948; KEGG R00659; MetaNetX MNXR188728.
- dTDP + H+ + PEP ⇌ dTTP + pyruvate in the cytosol. pyruvate kinase (dTDP) (EC 2.7.1.40), encoded by PKM or PKLR. PMID 8967971, 10585400. MetaNetX MNXR162425.
- ADP + dTTP ⇌ ATP + dTDP in the cytosol. ATP:dTDP phosphotransferase (EC 2.7.4.6), encoded by NME3 or NME4 or NME7 or NME6 or NME1 or NME2. PMID 132087. Rhea 27685, 27682; KEGG R02093; MetaNetX MNXR101937.
- ADP + dTDP ⇌ ATP + dTMP in the cytosol. ATP:dTMP phosphotransferase (EC 2.7.4.12, 2.7.4.9), encoded by DTYMK. PMID 8845311. Rhea 13520, 13517; KEGG R02094; MetaNetX MNXR97804.
- dTMP + H2O → Pi + thymidine in the cytosol. thymidylate 5'-phosphohydrolase (EC 3.1.3.5, 3.1.3.35), encoded by ACP3 or NT5C2 or NT5C1A or NT5C3A or NT5C or NT5E or NT5C3B or RBAK or NT5C1B or NT5M. PMID 14235544, 15262124, 15990964. Rhea 11081, 11080; KEGG R01569; MetaNetX MNXR102035.
- 2-deoxy-D-ribose-1-phosphate + thymine ⇌ Pi + thymidine in the cytosol. thymidine:phosphate deoxy-alpha-D-ribosyltransferase (EC 2.4.2.1, 2.4.2.4), encoded by TYMP. PMID 15262124, 15990964. Rhea 16040, 16037; KEGG R01570; MetaNetX MNXR197782.
- dADP + dTTP ⇌ dATP + dTDP in the cytosol. nucleoside-diphosphate kinase (dADP) (EC 2.7.4.6), encoded by NME3 or NME4 or NME7 or NME6 or NME1 or NME2. PMID 3026468. MetaNetX MNXR103447.
- ADP + UTP ⇌ ATP + UDP in the cytosol. ATP:UDP phosphotransferase (EC 2.7.4.6), encoded by NME3 or NME4 or NME6 or NME1 or NME2. PMID 132087. Rhea 25101, 25098; KEGG R00156; MetaNetX MNXR188501.
- ATP + NH3 + UTP → ADP + CTP + H+ + Pi in the cytosol. UTP:ammonia ligase (ADP-forming) (EC 6.3.4.2), encoded by CTPS2 or CTPS1. PMID 10064135, 7695960, 8365402, 932036. Rhea 16597; KEGG R00571; MetaNetX MNXR190281.
- ADP + CTP ⇌ ATP + CDP in the cytosol. ATP:CDP phosphotransferase (EC 2.7.4.6), encoded by NME3 or NME4 or NME6 or NME1 or NME2. PMID 132087. Rhea 25240, 25237; KEGG R00570; MetaNetX MNXR188503.
- ATP + glutamine + H2O + UTP → ADP + CTP + glutamate + 2 H+ + Pi in the cytosol. UTP:L-glutamine amido-ligase (ADP-forming) (EC 6.3.4.2), encoded by CTPS2 or CTPS1. PMID 16820675, 932036. Rhea 26426; KEGG R00573; MetaNetX MNXR190850.
- H2O + UTP → H+ + PPi + UMP in the extracellular. uridine triphosphate pyrophosphohydrolase (EC 3.6.1.9), no gene assigned. PMID 15652174, 16752921, 17095758. Rhea 29396, 29395; KEGG R00662; MetaNetX MNXR188547.
- 5,6-Dihydrouracil + H2O → 3-ureidopropionate + H+ in the cytosol. 5,6-Dihydrouracil amidohydrolase (EC 3.5.2.2), encoded by DPYS. PMID 2827580. Rhea 16121; KEGG R02269; MetaNetX MNXR97432.
- H+ + NADH + thymine → dihydrothymine + NAD+ in the cytosol. 5,6-dihydrothymine:NAD+ oxidoreductase (EC 1.3.1.2), encoded by DPYD. PMID 1260500, 8615641. Rhea 28791; KEGG R01414; MetaNetX MNXR195608.
- dihydrothymine + H2O → 3-ureidoisobutyrate + H+ in the cytosol. (R)-5,6-dihydrothymine amidohydrolase (EC 3.5.2.2), encoded by DPYS. PMID 17065093. KEGG R03055; MetaNetX MNXR198934.
- 3-ureidoisobutyrate + H+ + H2O → CO2 + D-3-amino-isobutanoate + NH3 in the cytosol. (R)-3-ureidoisobutyrate amidohydrolase (EC 3.5.1.6), encoded by UPB1. PMID 10542323, 3678231, 11508704, 5773299. KEGG R04666; MetaNetX MNXR109033.
- H+ + NADH + thymine → dihydrothymine + NAD+ in the mitochondria. 5,6-dihydrothymine:NAD+ oxidoreductase (EC 1.3.1.2), encoded by DPYD. PMID 1260500, 8615641. Rhea 28791; KEGG R01414; MetaNetX MNXR195608.
- H+ + NADPH + thymine → dihydrothymine + NADP+ in the cytosol. 5,6-Dihydrothymine:NADP+ oxidoreductase (EC 1.3.1.2), encoded by DPYD. PMID 15450176. Rhea 58284; KEGG R01415; MetaNetX MNXR198958.
- (S)-dihydroorotate + FMN ⇌ orotate + FMNH2 in the cytosol. (S)-dihydroorotate:NAD+ oxidoreductase (EC 1.3.5.2, 1.3.1.14), encoded by DHODH. PMID 184741, 199900, 216313, 2540819, 3733756, 6186531, 7196415, 8925840, 9179295. Rhea 13513; KEGG R01869; MetaNetX MNXR97423, MNXR97424.
- orotate + PRPP → orotidine-5-phosphate + PPi in the cytosol. Orotidine-5'-phosphate:diphosphate phospho-alpha-D-ribosyl-transferase (EC 2.4.2.10), encoded by UMPS. PMID 6338005. Rhea 10380; KEGG R01870; MetaNetX MNXR188600.
- H+ + orotidine-5-phosphate → CO2 + UMP in the cytosol. orotidine-5'-phosphate carboxy-lyase (UMP-forming) (EC 4.1.1.23), encoded by UMPS. PMID 856170, 8631878, 9042911. Rhea 11596; KEGG R00965; MetaNetX MNXR188594.
- (S)-dihydroorotate + H2O ⇌ H+ + N-carbamoyl-L-aspartate in the cytosol. (S)-dihydroorotate amidohydrolase (EC 3.5.2.3), encoded by CAD. PMID 2903106, 4831620. Rhea 24299, 24296; KEGG R01993; MetaNetX MNXR97428.
- ADP + dCTP ⇌ ATP + dCDP in the cytosol. ATP:dCDP phosphotransferase (EC 2.7.4.6), encoded by NME3 or NME4 or NME7 or NME6 or NME1 or NME2. PMID 11768308, 2546816, 2832402. Rhea 27681, 27678; KEGG R02326; MetaNetX MNXR101939.
- ADP + dCDP ⇌ ATP + dCMP in the cytosol. ATP:dCMP phosphotransferase (EC 2.7.4.14), encoded by CMPK1. PMID 10462544, 11912132. Rhea 25097, 25094; KEGG R01665; MetaNetX MNXR97053.
- dCMP + H2O → deoxycytidine + Pi in the cytosol. 2'-deoxycytidine 5'-monophosphate phosphohydrolase (EC 3.1.3.5), encoded by ACP3 or NT5C2 or NT5C1A or NT5C3A or NT5C or NT5E or NT5C3B or RBAK or NT5C1B. PMID 11690631, 17405878, 6284244, 7999131. Rhea 29363; KEGG R01664; MetaNetX MNXR102033.
- ATP + deoxycytidine → ADP + dCMP + H+ in the cytosol. ATP:deoxycitidine 5'-phosphotransferase (EC 2.7.1.74), encoded by DCK. PMID 12036920, 1657002, 213049, 8399394, 9342341, 9593124. Rhea 46040; KEGG R01666; MetaNetX MNXR95433.
- deoxycytidine + H2O → deoxyuridine + NH3 in the cytosol. deoxycytidine aminohydrolase (EC 3.5.4.5), encoded by AICDA or CDA. Rhea 13433; KEGG R02485; MetaNetX MNXR97207.
- deoxyuridine + dGTP → dGDP + dUMP + H+ in the cytosol. thymidine kinase (deoxyuridine) (EC 2.7.1.21), no gene assigned. PMID 11812127. MetaNetX MNXR103518.
- dUMP + H2O → deoxyuridine + Pi in the cytosol. 2'-deoxyuridine 5'-monophosphate phosphohydrolase (EC 3.1.3.-), encoded by NT5C or NT5M. Rhea 29355; KEGG R02102; MetaNetX MNXR102028.
- 5,10-methylene-THF + dUMP → dihydrofolate + dTMP in the cytosol. 5,10-Methylenetetrahydrofolate:dUMP C-methyltransferase (EC 2.1.1.45), encoded by TYMS. PMID 15375535, 15992031, 34155, 3567221, 8621617. Rhea 12107, 12104; KEGG R02101; MetaNetX MNXR188916.
- dCTP + H2O → dUTP + NH3 in the cytosol. dCTP aminohydrolase (EC 3.5.4.13), no gene assigned. Rhea 22680; KEGG R02325; MetaNetX MNXR155694.
- dUTP + H2O → dUMP + H+ + PPi in the cytosol. DUTP Diphosphatase, no gene assigned. Rhea 10249, 10248; KEGG R02100; MetaNetX MNXR97822.
- ATP + dUDP → ADP + dUTP in the mitochondria. ATP:dUDP phosphotransferase (EC 2.7.4.6), encoded by NME3 or NME4 or NME7 or NME6 or NME1 or NME2. PMID 132087. Rhea 28583, 28582; KEGG R02331; MetaNetX MNXR101938.
- dUTP + H2O → dUMP + H+ + PPi in the mitochondria. dUTP nucleotidohydrolase (EC 3.6.1.23, 3.6.1.9), encoded by DUT. PMID 8631816. Rhea 10249, 10248; KEGG R02100; MetaNetX MNXR97822.
- dUTP + H2O + oxidized thioredoxin ⇌ thioredoxin + UTP in the mitochondria. 2'-deoxyuridine 5'-triphosphate:oxydized-thioredoxin 2'-oxidoreductase (EC 1.17.4.1), encoded by (RRM2B and TXN2 and RRM1 and RRM2) or (RRM2B and TXN and RRM1 and RRM2). PMID 6997299, 8483833. KEGG R02023.
- dADP + H2O + mitooxidized thioredoxin → ADP + mitothioredoxin in the mitochondria. 2'-deoxyadenosine 5'-diphosphate:oxidized-thioredoxin 2'-oxidoreductase (EC 1.17.4.1), encoded by (RRM2B and TXN2 and RRM1 and RRM2) or (RRM2B and TXN and RRM1 and RRM2). PMID 5553404, 5671058. Rhea 28034; KEGG R02017.
- H+ + mitooxidized thioredoxin + NADPH → mitothioredoxin + NADP+ in the mitochondria. NADPH:oxidized-thioredoxin oxidoreductase (EC 1.8.1.9), encoded by TXNRD2 or TXNRD3 or TXNRD1. PMID 5553404, 5671058. Rhea 20345; KEGG R02016.
- dADP + dTTP ⇌ dATP + dTDP in the mitochondria. nucleoside-diphosphate kinase (dADP) (EC 2.7.4.6), encoded by NME3 or NME4 or NME7 or NME6 or NME1 or NME2. PMID 3026468. MetaNetX MNXR103447.
- dADP + dTDP ⇌ dATP + dTMP in the mitochondria. deoxythymidylate kinase (dADP) (EC 2.7.4.9), encoded by DTYMK. PMID 8024690. Rhea 82683; MetaNetX MNXR103446.
- dTMP + H2O → Pi + thymidine in the mitochondria. thymidylate 5'-phosphohydrolase (EC 3.1.3.5, 3.1.3.35), encoded by ACP3 or NT5C3A or NT5C or NT5E or NT5C1B or NT5M. PMID 14235544, 15262124, 15990964. Rhea 11081, 11080; KEGG R01569; MetaNetX MNXR102035.
- ATP + dTMP → ADP + dTDP in the mitochondria. DTMP Kinase in Mitochondria (EC 2.7.4.9), encoded by DTYMK. PMID 17403938. Rhea 13518, 13517; KEGG R02094; MetaNetX MNXR97804.
- dADP + dTTP ⇌ dATP + dTDP in the nucleus. nucleoside-diphosphate kinase (dADP) (EC 2.7.4.6), encoded by NME3 or NME4 or NME7 or NME6 or NME1 or NME2. PMID 3026468. MetaNetX MNXR103447.
- dADP + dTDP ⇌ dATP + dTMP in the nucleus. deoxythymidylate kinase (dADP) (EC 2.7.4.9), encoded by DTYMK. PMID 8024690. Rhea 82683; MetaNetX MNXR103446.
- thioredoxin + UTP → dUTP + H2O + oxidized thioredoxin in the nucleus. 2'-deoxyuridine 5'-triphosphate:oxydized-thioredoxin 2'-oxidoreductase (EC 1.17.4.1), encoded by (RRM2B and TXN2 and RRM1 and RRM2) or (RRM2B and TXN and RRM1 and RRM2). PMID 6997299, 8483833. KEGG R02023.
- deoxyuridine + dGTP → dGDP + dUMP + H+ in the mitochondria. thymidine kinase (deoxyuridine) (EC 2.7.1.21), encoded by TK2. PMID 11812127. MetaNetX MNXR103518.
- dGDP + H2O + mitooxidized thioredoxin → GDP + mitothioredoxin in the mitochondria. 2'-deoxyguanosine 5'-diphosphate:oxidized-thioredoxin 2'-oxidoreductase (EC 1.17.4.1), encoded by (RRM2B and TXN2 and RRM1 and RRM2) or (RRM2B and TXN and RRM1 and RRM2). PMID 5553404, 5671058. Rhea 28030; KEGG R02019.
- 2-deoxy-D-ribose-1-phosphate + H2O → deoxyribose + Pi in the cytosol. 2-deoxy-D-ribose-1-phosphate hydrolysis, no gene assigned. MetaNetX MNXR94795.
- cytosine + H2O → NH3 + uracil in the cytosol. Cytosine aminohydrolase, no gene assigned. Rhea 20605; KEGG R00974; MetaNetX MNXR198310.

Genes: ITPA, ENTPD1, ENTPD3, ENTPD8, AGXT2, TXNRD3, TXNRD1, UCK1, UCK2, NT5C2, NT5C1A, NT5C3A, NT5C, NT5E, NT5C3B, NT5C1B, NT5M, NME3, NME4, NME6, NME1, NME2, CMPK1, CTPS2, CTPS1, CAD, UMPS, ACP3, RBAK, ENTPD2, CANT1, ENTPD5, ENTPD4, ENTPD6, NUDT14, ENPP1, PKM, PKLR, UPRT, DPYD, DPYS, TYMP, DCK, AICDA, CDA, DHODH, UPP2, UPP1, APOBEC4, NME7, DTYMK, DUT, TYMS, UCKL1, UPB1, RRM2B, TXN2, RRM1, RRM2, TXN, TXNRD2, TK2, RPUSD4